AGORA 1.03 Paraprevotella xylaniphila YIT 11841: CoA synthesis
Organism: Paraprevotella xylaniphila YIT 11841
11 reactions and 11 genes.

1. acyl-carrier protein synthase, EC 2.7.8.7
   apoprotein + CoA => acyl carrier protein + H+ + adenosine 3,5-bismonophosphate(4-)  (cytosol)
   Genes: g.3278.peg.1975

2. 2 dehydropantoate formaldehyde lyase 3 methyl 2 oxobutanoate forming
   2-Dehydropantoate <=> 3-methyl-2-oxobutanoate + formaldehyde  (cytosol)
   Genes: g.3278.peg.1663

3. 3-methyl-2-oxobutanoate hydroxymethyltransferase, EC 2.1.2.11
   3-methyl-2-oxobutanoate + H2O + 5,10-Methylenetetrahydrofolate => 2-Dehydropantoate + 5,6,7,8-Tetrahydrofolate  (cytosol)
   Genes: 762982.3.peg.569

4. 2 dehydropantoate 2 reductase
   2-Dehydropantoate + H+ + NADPH <=> NADP+ + (R)-Pantoate  (cytosol)
   Genes: g.3278.peg.615 or g.3278.peg.2413 or g.3278.peg.2413

5. pantothenate synthase, EC 6.3.2.1
   beta-alanine + ATP + (R)-Pantoate => AMP + H+ + (R)-Pantothenate + Diphosphate  (cytosol)
   Genes: 762982.3.peg.256

6. Pantothenate Kinase, EC 2.7.1.33
   ATP + (R)-Pantothenate => D-4-Phosphopantothenate + ADP + H+  (cytosol)
   Genes: 762982.3.peg.1537

7. Phosphopantothenate-Cysteine Ligase, EC 6.3.2, 6.3.2.5
   D-4-Phosphopantothenate + ATP + L-cysteine => N-((R)-4-Phosphopantothenoyl)-L-cysteine + AMP + H+ + Diphosphate  (cytosol)
   Genes: 762982.3.peg.594

8. Phosphopantothenoylcysteine Decarboxylase, EC 4.1.1.36
   N-((R)-4-Phosphopantothenoyl)-L-cysteine + H+ => CO2 + Pantetheine 4-phosphate  (cytosol)
   Genes: 762982.3.peg.594

9. Phosphopantetheine Adenylyltransferase (Ec 2.7.7.3)
   ATP + H+ + Pantetheine 4-phosphate => Dephospho-CoA + Diphosphate  (cytosol)
   Genes: 762982.3.peg.1601

10. Dephospho Coenzyme A Kinase, EC 2.7.1.24
   ATP + Dephospho-CoA => ADP + CoA + H+  (cytosol)
   Genes: 762982.3.peg.813

11. (R)-4-Phosphopantothenate:L-Cysteine Ligase Ec:6.3.2.5
   D-4-Phosphopantothenate + CTP + L-cysteine => N-((R)-4-Phosphopantothenoyl)-L-cysteine + CMP + H+ + Diphosphate  (cytosol)
   Genes: g.3278.peg.2287

Genes: g.3278.peg.1663, g.3278.peg.1975, 762982.3.peg.813, g.3278.peg.615, g.3278.peg.2413, 762982.3.peg.569, 762982.3.peg.256, 762982.3.peg.1537, 762982.3.peg.594, 762982.3.peg.1601, g.3278.peg.2287